KBase model GCF_000018285.1: Fatty acid elongation
Organism: Shewanella pealeana ATCC 700345
18 reactions and 13 genes.
The model file names no subsystems; reactions are grouped by the subsystem or pathway that their identifiers have in BiGG, VMH, KEGG or MetaCyc, so a group may be only a fragment of its pathway.

- NAD + (S)-3-Hydroxyhexadecanoyl-CoA ⇌ NADH + H+ + 3-Oxopalmitoyl-CoA in the cytosol. (S)-3-Hydroxyhexadecanoyl-CoA:NAD+ oxidoreductase (EC 1.1.1.211, 1.1.1.35), encoded by SPEA_RS13770 and SPEA_RS14710 and SPEA_RS00100.
- Acetyl-CoA + Myristoyl-CoA ⇌ CoA + 3-Oxopalmitoyl-CoA in the cytosol. myristoyl-CoA:acetylCoA C-myristoyltransferase (EC 2.3.1.155, 2.3.1.16), encoded by SPEA_RS14725 or (SPEA_RS11390 and SPEA_RS11345 and SPEA_RS00095 and SPEA_RS13775).
- Acetyl-CoA + Hexanoyl-CoA ⇌ CoA + 3-Oxooctanoyl-CoA in the cytosol. Hexanoyl-CoA:acetyl-CoA C-acyltransferase (EC 2.3.1.16), encoded by SPEA_RS14725 or (SPEA_RS11390 and SPEA_RS11345 and SPEA_RS00095 and SPEA_RS13775).
- NAD + (S)-Hydroxyoctanoyl-CoA ⇌ NADH + H+ + 3-Oxooctanoyl-CoA in the cytosol. (S)-Hydroxyoctanoyl-CoA:NAD+ oxidoreductase (EC 1.1.1.211, 1.1.1.35), encoded by SPEA_RS13770 and SPEA_RS14710 and SPEA_RS00100.
- (S)-Hydroxydecanoyl-CoA ⇌ H2O + (2E)-Decenoyl-CoA in the cytosol. (S)-Hydroxydecanoyl-CoA hydro-lyase (EC 4.2.1.17, 4.2.1.74), encoded by SPEA_RS13770 and SPEA_RS18780 and SPEA_RS00100 and SPEA_RS19500 and SPEA_RS11330 and SPEA_RS11395.
- (S)-3-Hydroxydodecanoyl-CoA ⇌ H2O + (2E)-Dodecenoyl-CoA in the cytosol. (S)-3-Hydroxydodecanoyl-CoA hydro-lyase (EC 4.2.1.17, 4.2.1.74), encoded by SPEA_RS13770 and SPEA_RS18780 and SPEA_RS00100 and SPEA_RS19500 and SPEA_RS11330 and SPEA_RS11395.
- NAD + (S)-3-Hydroxytetradecanoyl-CoA ⇌ NADH + H+ + 3-Oxotetradecanoyl-CoA in the cytosol. (S)-3-Hydroxytetradecanoyl-CoA:NAD+ oxidoreductase (EC 1.1.1.211, 1.1.1.35), encoded by SPEA_RS13770 and SPEA_RS14710 and SPEA_RS00100.
- Acetyl-CoA + Lauroyl-CoA ⇌ CoA + 3-Oxotetradecanoyl-CoA in the cytosol. Lauroyl-CoA:acetyl-CoA C-acyltransferase (EC 2.3.1.16), encoded by SPEA_RS14725 or (SPEA_RS11390 and SPEA_RS11345 and SPEA_RS00095 and SPEA_RS13775).
- (S)-3-Hydroxyhexadecanoyl-CoA ⇌ H2O + (2E)-Hexadecenoyl-CoA in the cytosol. (S)-3-Hydroxyhexadecanoyl-CoA hydro-lyase (EC 4.2.1.17, 4.2.1.74), encoded by SPEA_RS13770 and SPEA_RS18780 and SPEA_RS00100 and SPEA_RS19500 and SPEA_RS11330 and SPEA_RS11395.
- NAD + (S)-Hydroxydecanoyl-CoA ⇌ NADH + H+ + 3-Oxodecanoyl-CoA in the cytosol. (S)-Hydroxydecanoyl-CoA:NAD+ oxidoreductase (EC 1.1.1.211, 1.1.1.35), encoded by SPEA_RS13770 and SPEA_RS14710 and SPEA_RS00100.
- Acetyl-CoA + Octanoyl-CoA ⇌ CoA + 3-Oxodecanoyl-CoA in the cytosol. Octanoyl-CoA:acetyl-CoA C-acyltransferase (EC 2.3.1.16), encoded by SPEA_RS14725 or (SPEA_RS11390 and SPEA_RS11345 and SPEA_RS00095 and SPEA_RS13775).
- (S)-Hydroxyoctanoyl-CoA ⇌ H2O + (2E)-Octenoyl-CoA in the cytosol. (S)-Hydroxyoctanoyl-CoA hydro-lyase (EC 4.2.1.17, 4.2.1.74), encoded by SPEA_RS13770 and SPEA_RS00100 and SPEA_RS18780 and SPEA_RS19500 and SPEA_RS11330 and SPEA_RS11395.
- Acetyl-CoA + Decanoyl-CoA ⇌ CoA + 3-Oxododecanoyl-CoA in the cytosol. Decanoyl-CoA:acetyl-CoA C-acyltransferase (EC 2.3.1.16), encoded by SPEA_RS14725 or (SPEA_RS11390 and SPEA_RS11345 and SPEA_RS00095 and SPEA_RS13775).
- NAD + (S)-3-Hydroxydodecanoyl-CoA ⇌ NADH + H+ + 3-Oxododecanoyl-CoA in the cytosol. (S)-3-Hydroxydodecanoyl-CoA:NAD+ oxidoreductase (EC 1.1.1.211, 1.1.1.35), encoded by SPEA_RS13770 and SPEA_RS14710 and SPEA_RS00100.
- NAD + (S)-Hydroxyhexanoyl-CoA ⇌ NADH + H+ + 3-Oxohexanoyl-CoA in the cytosol. (S)-Hydroxyhexanoyl-CoA:NAD+ oxidoreductase (EC 1.1.1.211, 1.1.1.35), encoded by SPEA_RS13770 and SPEA_RS14710 and SPEA_RS00100.
- Acetyl-CoA + Butyryl-CoA ⇌ CoA + 3-Oxohexanoyl-CoA in the cytosol. butanoyl-CoA:acetyl-CoA C-butanoyltransferase (EC 2.3.1.16, 2.3.1.9), encoded by SPEA_RS14725 or (SPEA_RS11390 and SPEA_RS11345 and SPEA_RS00095 and SPEA_RS13775) or (SPEA_RS11390 and SPEA_RS11295 and SPEA_RS00095 and SPEA_RS11345 and SPEA_RS13775).
- (S)-3-Hydroxytetradecanoyl-CoA ⇌ H2O + (2E)-Tetradecenoyl-CoA in the cytosol. (S)-3-Hydroxytetradecanoyl-CoA hydro-lyase (EC 4.2.1.17, 4.2.1.74), encoded by SPEA_RS13770 and SPEA_RS00100 and SPEA_RS18780 and SPEA_RS19500 and SPEA_RS11330 and SPEA_RS11395.
- (S)-Hydroxyhexanoyl-CoA → H2O + (2E)-Hexenoyl-CoA in the cytosol. (S)-Hydroxyhexanoyl-CoA hydro-lyase (EC 4.2.1.-, 4.2.1.17, 4.2.1.74), no gene assigned.

Genes: SPEA_RS13770, SPEA_RS14710, SPEA_RS00100, SPEA_RS14725, SPEA_RS11390, SPEA_RS11345, SPEA_RS00095, SPEA_RS13775, SPEA_RS18780, SPEA_RS19500, SPEA_RS11330, SPEA_RS11395, SPEA_RS11295